Cardiolipin Biosynthesis CL(14:0/15:0/15:1(9Z)/20:1(11Z)) (SMP0007864, PW008722)

Organism: Saccharomyces cerevisiae
Category: Metabolic

Steps
1. Hydrogen Ion + Glycerone phosphate + NADPH => NADP + Glycerol 3-phosphate
2. (2E)-Hexadecenoyl-CoA + Glycerol 3-phosphate => Coenzyme A + 1-palmitoylglycerol 3-phosphate; catalysed by Glycerol-3-phosphate O-acyltransferase (GPT2, SCT1)
3. Palmityl-CoA + 1-palmitoylglycerol 3-phosphate => Coenzyme A + PA(14:0/15:0); catalysed by oleoyl-CoA: lysophosphatidate acyltransferase (LOA1, ALE1, TGL4, SLC1, TGL5)
4. Transport: PA(14:0/15:0) [Mitochondrial Outer Membrane] => PA(14:0/15:0) [Inner Membrane]; transporter: Ups1/Mdm35p heterodimer (UPS1, MDM35)
5. Transport: PA(14:0/15:0) [Endoplasmic Reticulum] => PA(14:0/15:0) [Mitochondrial Outer Membrane]; transporter: ERMES COMPLEX (MMM1, MDM12, MDM10, MDM34)
6. Cytidine triphosphate + PA(14:0/15:0) + Hydrogen Ion => CDP-DG(14:0/15:0) + Pyrophosphate; catalysed by Phosphatidate cytidylyltransferase (CDS1, TAM41); EC 2.7.7.41
7. CDP-DG(14:0/15:0) + Glycerol 3-phosphate => Cytidine monophosphate + Hydrogen Ion + PGP(14:0/15:0); catalysed by CDP-diacylglycerol--glycerol-3-phosphate 3-phosphatidyltransferase (PGS1); EC 2.7.8.5
8. Water + PGP(14:0/15:0) => PG(14:0/15:0) + Phosphate; catalysed by Phosphatidylglycerophosphatase GEP4, mitochondrial (GEP4); EC 3.1.3.27
9. PG(14:0/15:0) + CDP-DG(15:1(9Z)/20:1(11Z)) => Cytidine monophosphate + CL(14:0/15:0/15:1(9Z)/20:1(11Z)) + Hydrogen Ion; catalysed by Cardiolipin synthase (CMP-forming) (CRD1); EC 2.7.8.41
10. CL(14:0/15:0/15:1(9Z)/20:1(11Z)) => CL(14:0/15:0/15:1(9Z)/20:1(11Z)) (the change is not specified)
11. CL(14:0/15:0/15:1(9Z)/20:1(11Z)) => 1-MLCL(0:0/14:0/15:0/15:1(9Z)); catalysed by lipase Cldp1 (CENPK1137D_3078)
12. 1-MLCL(0:0/14:0/15:0/15:1(9Z)) => 2-MLCL(14:0/15:0/15:1(9Z)/0:0)
13. 2-MLCL(14:0/15:0/15:1(9Z)/0:0) => 2-MLCL(14:0/15:0/15:1(9Z)/0:0) (the change is not specified)
14. 2-MLCL(14:0/15:0/15:1(9Z)/0:0) => CL(14:0/15:0/15:1(9Z)/20:1(11Z)); catalysed by transacylase Taz1p (CENPK1137D_1833)

Proteins
Glycerol-3-phosphate O-acyltransferase 2 (GPT2, P36148); Glycerol-3-phosphate O-acyltransferase 1 (SCT1, P32784); acyl-CoA:lyso-phospholipid acyltransferase (ALE1, Q08548); Probable 1-acyl-sn-glycerol-3-phosphate acyltransferase (SLC1, P33333); Lipase 4 (TGL4, P36165); Lysophosphatidic acid:oleoyl-CoA acyltransferase 1 (LOA1, Q06508); Lipase 5 (TGL5, Q12043); CDP-diacylglycerol--glycerol-3-phosphate 3-phosphatidyltransferase (PGS1, P25578); Phosphatidate cytidylyltransferase, mitochondrial (TAM41, P53230); Phosphatidylglycerophosphatase GEP4, mitochondrial (GEP4, P38812); Protein UPS1, mitochondrial (UPS1, Q05776); Mitochondrial distribution and morphology protein 34 (MDM34, P53083); Phosphatidate cytidylyltransferase (CDS1, P38221); Mitochondrial distribution and morphology protein 35 (MDM35, O60200); Maintenance of mitochondrial morphology protein 1 (MMM1, P41800); Mitochondrial distribution and morphology protein 10 (MDM10, P18409); Mitochondrial distribution and morphology protein 12 (MDM12, Q92328); Cardiolipin synthase (CMP-forming) (CRD1, Q07560); lipase Cldp1 (CENPK1137D_3078, N1P9W4); transacylase Taz1p (CENPK1137D_1833, N1NWI7)

Metabolites
(2E)-Hexadecenoyl-CoA; 1-MLCL(0:0/14:0/15:0/15:1(9Z)); 1-palmitoylglycerol 3-phosphate; 2-MLCL(14:0/15:0/15:1(9Z)/0:0); CDP-DG(14:0/15:0); CDP-DG(15:1(9Z)/20:1(11Z)); CL(14:0/15:0/15:1(9Z)/20:1(11Z)); Coenzyme A; Cytidine monophosphate; Cytidine triphosphate; Glycerol 3-phosphate; Glycerone phosphate; Hydrogen Ion; NADP; NADPH; PA(14:0/15:0); PG(14:0/15:0); PGP(14:0/15:0); Palmityl-CoA; Phosphate; Pyrophosphate; Water

Summary
The biosynthesis of cardiolipin (CL) begins in the endoplasmic reticulum. Glycerone phosphate interacts with an NADPH resulting in the release of NADP and glycerol 3-phosphate. Glycerol 3-phosphate reacts with glycerol-3-phosphate O-acyltransferase resulting in the release of 1-acyl-sn-glycerol 3-phosphate (lysophosphatidic acid or LysoPA). The resulting compound reacts with an acyl-CoA via lysophosphatidate acyltransferase, resulting in the release of a phosphatidic acid (PA or 1,2-diacyl-sn-glycerol 3-phosphate). Phosphatidic acid is transported to the mitochondrial outer membrane. Once in, it gets transported into the mitochondrial inner membrane. The phosphatidic acid reacts with cytidine triphosphate through a phosphatidate cytidyltransferase resulting in the release of a CDP-diacylglycerol (CDP-DG). The resulting compound reacts with a glycerol 3-phosphate through a CDP-diacylglycerol-glycerol-3-phosphate 3-phosphatidyltransferase resulting in the release of cytidine monophosphate and phosphatidylglycerophosphate (PGP). PGP reacts with phosphatidylglycerophosphatase GEP4 resulting in the release of phosphatidylglycerol (PG). PG reacts with a CDP-DG through a cardiolipin synthase resulting in the release of CL and cytidine monophosphate. Cardiolipin remodelling begins with the removal of an acyl chain to form 1-monolysocardiolipin (1-MLCL) via the lipase Cld1p. This is followed by the enzyme Taz1p transferring an acyl chain from a phospholipid (e.g. phosphatidylcholine) to reform cardiolipin.